SRR9274701.asm1 (Gibbons-Lab/2021_microbiome_course_data): genome-scale metabolic model of an organism or community that the file does not name
File SRR9274701.asm1.xml.gz in the GitHub repository Gibbons-Lab/2021_microbiome_course_data.
Description: This model was built with CarveMe version 1.5.1

The model has 2224 reactions, 1414 metabolites and 554 genes. Metabolites by compartment: cytosol 965, extracellular space 231, periplasm 218.
The model file names no subsystems; reactions are grouped by the subsystem or pathway that their identifiers have in BiGG, VMH, KEGG or MetaCyc, so a group may be only a fragment of its pathway.

Subsystems (reactions, genes):
- Exchange and demand reactions: 230, 0
- Transport, Inner Membrane: 204, 96
- Transport: 165, 106
- Alternate Carbon Metabolism: 105, 76
- Cofactor and Prosthetic Group Biosynthesis: 102, 70
- Glycerophospholipid metabolism: 94, 9
- Nucleotide Salvage Pathway: 83, 45
- Transport, Outer Membrane Porin: 77, 1
- PHAs Metabolism: 73, 1
- Fatty Acid Metabolism: 65, 12
- Cell Envelope Biosynthesis: 48, 23
- Reactions with no subsystem: 46, 29
- Transport, extracellular: 46, 30
- Inorganic Ion Transport and Metabolism: 45, 39
- Amino Acid Metabolism: 40, 24
- Membrane Lipid Metabolism: 34, 4
- Arginine and proline metabolism: 33, 21
- Methionine Metabolism: 29, 22
- Purine and Pyrimidine Biosynthesis: 28, 32
- Glycolysis / Gluconeogenesis: 23, 25
- Tyrosine, Tryptophan, and Phenylalanine Metabolism: 23, 25
- Valine, leucine, and isoleucine metabolism: 20, 16
- Cofactor and Prosthetic Group Metabolism: 19, 16
- Transport, Outer Membrane: 18, 0
- Amino acids and related molecules: 17, 10
- Threonine and Lysine Metabolism: 16, 19
- Butanoate metabolism: 15, 9
- Histidine metabolism: 15, 13
- Pentose phosphate pathway: 14, 12
- Murein Recycling: 13, 8
- Cysteine Metabolism: 13, 13
- Citric Acid Cycle: 13, 16
- Nucleotide Metabolism: 13, 14
- Oxidative Phosphorylation: 13, 18
- Starch and sucrose metabolism: 13, 12
- Alternate Carbon and Nitrogen source, Amines and Polyamines Metabolism: 13, 2
- Folate Metabolism: 13, 13
- Pyruvate metabolism: 12, 16
- Purine metabolism: 12, 10
- ATP-driven transport: 12, 14
- Glycine and Serine Metabolism: 11, 16
- Xenobiotic tolerance: 10, 1
- Carbohydrates and related molecules: 9, 5
- Glycine, serine and threonine metabolism: 8, 8
- Polyprenyl Metabolism: 8, 3
- Metabolite Repair: 8, 1
- Nucleotides and nucleic acids: 8, 3
- Fructose and mannose metabolism: 7, 8
- Alanine and Aspartate Metabolism: 7, 12
- Secondary transporters: 7, 4
- Fatty acid activation: 7, 6
- Lipid Metabolism: 7, 3
- Glutamate metabolism: 7, 12
- Transport, ABC system: 6, 9
- Pentose and glucuronate interconversions: 6, 3
- Nitrogen metabolism: 6, 3
- Pyrimidine metabolism: 6, 4
- Valine, leucine and isoleucine degradation: 6, 4
- Iron uptake and metabolism: 6, 2
- Transport of unknown mechanism: 5, 0
- Redox Metabolism: 5, 6
- Aromatic Compound degradation: 5, 2
- Folate biosynthesis: 5, 3
- Vitamins and Cofactor Biosynthesis: 5, 1
- Murein Biosynthesis: 5, 4
- Thiamine metabolism: 4, 2
- Methylglyoxal Metabolism: 4, 8
- Transport, solvent extrusion: 4, 2
- Glyoxylate and dicarboxylate metabolism: 4, 4
- Glyoxylate Metabolism: 4, 3
- Sterol Biosynthesis: 4, 1
- Fatty acid synthesis: 4, 1
- Xylan Metabolism: 4, 2
- Anaplerotic Reactions: 4, 5
- Central Metabolism: 3, 3
- Lysine metabolism: 3, 4
- Amino acid metabolism: Valine, Leucine and Isoleucine biosynthesis: 3, 3
- Lysine biosynthesis: 3, 3
- Nucleotides: 3, 1
- Purine metabolism (De novo): 3, 4
- Tryptophan metabolism: 3, 5
- Nicotinate and nicotinamide metabolism: 3, 2
- NAD Metabolism: 3, 2
- Fatty Acid Degradation: 3, 7
- Phosphate and sulfur: 3, 0
- PEP-dependent transporter: 3, 2
- Galactose metabolism: 3, 2
- Carbohydrate Metabolism: 3, 1
- Cell Wall/Membrane/Envelope Metabolism: 3, 2
- Ubiquinone and other terpenoid-quinone biosynthesis: 2, 0
- Alanine, aspartate and glutamate metabolism: 2, 2
- Riboflavin metabolism: 2, 2
- Selenoamino acid metabolism: 2, 2
- Stickland Reaction: 2, 2
- Glycerolipid metabolism: 2, 7
- Lysine degradation: 2, 0
- Other Amino Acid Metabolism: 2, 4
- One carbon pool by folate: 2, 1
- Pyrimidine catabolism: 2, 2
- Alternate Carbon, Ascorbate and Aldarate Metabolism: 2, 1
- Cholesterol metabolism: 2, 2
- Energy Production and Conversion: 2, 1
- Glucan Metabolism: 2, 2
- Lipids: 2, 1
- Mannan Metabolism: 2, 0
- Terpenoid backbone biosynthesis: 2, 1
- Inositol phosphate metabolism: 2, 1
- Propanoate metabolism: 2, 2
- Mannitol Metabolism: 2, 1
- Sulfur metabolism: 2, 0
- Channel-type facilitator: 2, 2
- Biomass and maintenance functions: 2, 1
- Vitamin B6 metabolism: 2, 1
- TCA cycle: 2, 3
- Gluconeogenesis: 2, 1
- Phosphonate and phosphate metabolism: 2, 1
- Inorganic polyphosphates metabolism: 2, 1
- Aminosugar metabolism: 2, 2
- 1 2 Propanediol Catabolism: 1, 0
- Pantothenate and CoA biosynthesis: 1, 0
- Aromatic Compounds Degradation, B Ketoadipate pathway: 1, 0
- Benzoate degradation: 1, 0
- Urea cycle and metabolism of amino groups: 1, 1
- Aromatic Acid Breakdown: 1, 1
- Aminosugars metabolism: 1, 1
- Alternate Carbon, Butanediol Metabolism: 1, 1
- Pyruvate Met: 1, 1
- aminophosphonate metabolism: 1, 0
- Coenzymes and prosthetic groups: 1, 1
- Amino acid metabolism: Cysteine and Methionine metabolism: 1, 1
- IMP Biosynthesis: 1, 2
- Ubiquinone Biosynthesis: 1, 0
- Phenylalanine, tyrosine and tryptophan biosynthesis: 1, 2
- beta-Alanine metabolism: 1, 1
- Cofactor and Prosthetic Group Biosynthesis, Pantothenate and CoA Biosynthesis: 1, 1
- Alternate Carbon and Nitrogen source, Dipeptide Metabolism: 1, 1
- Cell Envelope Biosynthesis, Cellulose Metabolism: 1, 1
- Other function: 1, 1
- Carbon metabolism: 1, 0
- Alternate Carbon and Nitrogen source, Ectoine Metabolism: 1, 1
- Alternate Carbon and Nitrogen source, D Amino acids Metabolism: 1, 0
- Methionine Salvage: 1, 0
- Membrane bioenergetics: 1, 0
- Glutathione metabolism: 1, 1
- Hydrogen production: 1, 0
- Phenylacetyl-CoA pathway: 1, 1
- Sulfite metabolism: 1, 0
- Citrate cycle (TCA cycle): 1, 1
- Fatty acid elongation: 1, 1
- L-alpha-aminoadipic acid (L-AAA) biosynthesis: 1, 0
- Laminarine Metabolism: 1, 2
- Inositol Metabolism: 1, 0
- Other: 1, 0
- NO3 transport: 1, 0
- Nitrite metabolism: 1, 1
- ORN transport: 1, 1
- Phenylalanine metabolism: 1, 0
- Aromatic Compounds Degradation, Phenylacetyl CoA Catabolom: 1, 0
- Pyruvate metabolism/TCA Reactions: 1, 1
- Calvin cycle/Pentose phosphate pathway: 1, 1
- Translation: 1, 2
- Raffinose Metabolism: 1, 1
- Alternate Carbon source: 1, 1
- Oxidoreduction of electron transfer metabolites: 1, 1
- Thiamin Biosynthesis: 1, 1
- Peptidoglycan Metabolism: 1, 1

Biomass reaction Biomass reaction: 0.000223 10-Formyltetrahydrofolate + 0.513689 L-Alanine + 0.000223 S-Adenosyl-L-methionine + 0.295792 L-Arginine + 0.241055 L-Asparagine + 0.241055 L-Aspartate + 54.1248 ATP + 0.005205 Calcium + 0.005205 Chloride + 0.000576 Coenzyme A + 0.0001 Co2+ + 0.133508 CTP + 0.000709 Copper + 0.09158 L-Cysteine + 0.026166 DATP + 0.027017 DCTP + 0.027017 DGTP + 0.026166 DTTP + 0.000223 Flavin adenine dinucleotide oxidized + 0.006715 Fe2+ + 0.007808 Iron (Fe3+) + 0.26316 L-Glutamine + 0.26316 L-Glutamate + 0.612638 Glycine + 0.215096 GTP + 48.6015 H2O + 0.094738 L-Histidine + 0.290529 L-Isoleucine + 0.195193 Potassium + 0.450531 L-Leucine + 0.343161 L-Lysine + 0.153686 L-Methionine + 0.008675 Magnesium + 0.000223 5,10-Methylenetetrahydrofolate + 0.000691 Manganese + 0.0001 Menaquinol 8 + 0.001831 Nicotinamide adenine dinucleotide + 0.000447 Nicotinamide adenine dinucleotide phosphate + 0.185265 L-Phenylalanine + 0.221055 L-Proline + 0.000223 Pyridoxal 5'-phosphate + 0.000223 Riboflavin C17H20N4O6 + 0.215792 L-Serine + 0.004338 Sulfate + 0.000223 5,6,7,8-Tetrahydrofolate + 0.000223 Thiamine diphosphate + 0.253687 L-Threonine + 0.056843 L-Tryptophan + 0.137896 L-Tyrosine + 0.1 Undecaprenyl-diphospho-N-acetylmuramoyl-(N-acetylglucosamine)-L-ala-D-glu-meso-2,6-diaminopimeloyl-D-ala-D-ala + 0.144104 UTP + 0.423162 L-Valine + 0.000341 Zinc => 53.95 ADP + 53.95 H+ + 53.9457 Phosphate + 0.773903 Diphosphate